Transport reactions in Homo sapiens (part 3 of 13)
Subsystem of ecModel_batch (SysBioChalmers/EnzymeConstrained_humanModels), a genome-scale metabolic model of Homo sapiens. It holds 2999 reactions and 325 genes.

- asparagine [cytosol] + valine [extracellular] => asparagine [extracellular] + valine [cytosol]. HMR_5568, encoded by SLC7A5.
- asparagine [extracellular] + leucine [cytosol] + Na+ [extracellular] => asparagine [cytosol] + leucine [extracellular] + Na+ [cytosol]. HMR_5761, encoded by SLC7A6.
- asparagine [cytosol] + threonine [extracellular] => asparagine [extracellular] + threonine [cytosol]. HMR_5569, encoded by SLC7A5.
- asparagine [extracellular] + Na+ [extracellular] + proline [cytosol] => asparagine [cytosol] + Na+ [cytosol] + proline [extracellular]. HMR_5762, encoded by SLC7A6.
- asparagine [cytosol] + homoserine [extracellular] => asparagine [extracellular] + homoserine [cytosol]. HMR_5570, encoded by SLC7A5.
- asparagine [extracellular] + Na+ [extracellular] + valine [cytosol] => asparagine [cytosol] + Na+ [cytosol] + valine [extracellular]. HMR_5763, encoded by SLC7A6.
- asparagine [cytosol] + isoleucine [extracellular] => asparagine [extracellular] + isoleucine [cytosol]. HMR_5571, encoded by SLC7A5.
- asparagine [extracellular] + Na+ [extracellular] + threonine [cytosol] => asparagine [cytosol] + Na+ [cytosol] + threonine [extracellular]. HMR_5764, encoded by SLC7A6 or SLC1A5.
- asparagine [cytosol] + glycine [extracellular] + Na+ [extracellular] => asparagine [extracellular] + glycine [cytosol] + Na+ [cytosol]. HMR_5597, encoded by SLC7A6 or SLC7A5.
- asparagine [extracellular] + homoserine [cytosol] + Na+ [extracellular] => asparagine [cytosol] + homoserine [extracellular] + Na+ [cytosol]. HMR_5765, encoded by SLC7A6.
- asparagine [cytosol] + glutamine [extracellular] + Na+ [extracellular] => asparagine [extracellular] + glutamine [cytosol] + Na+ [cytosol]. HMR_5627, encoded by SLC7A6 or SLC1A5.
- asparagine [extracellular] + isoleucine [cytosol] + Na+ [extracellular] => asparagine [cytosol] + isoleucine [extracellular] + Na+ [cytosol]. HMR_5766, encoded by SLC7A6.
- asparagine [cytosol] + Na+ [extracellular] + serine [extracellular] => asparagine [extracellular] + Na+ [cytosol] + serine [cytosol]. HMR_5642, encoded by SLC7A6 or SLC1A5.
- asparagine [extracellular] + lysine [cytosol] + Na+ [extracellular] => asparagine [cytosol] + lysine [extracellular] + Na+ [cytosol]. HMR_5882, encoded by SLC7A6.
- asparagine [cytosol] + methionine [extracellular] + Na+ [extracellular] => asparagine [extracellular] + methionine [cytosol] + Na+ [cytosol]. HMR_5657, encoded by SLC7A6 or SLC7A5.
- arginine [cytosol] + asparagine [extracellular] + Na+ [extracellular] => arginine [extracellular] + asparagine [cytosol] + Na+ [cytosol]. HMR_5883, encoded by SLC7A6.
- arginine [extracellular] => arginine [cytosol]. HMR_5068, encoded by SLC7A2 or SLC7A1.
- arginine [cytosol] + lysine [extracellular] => arginine [extracellular] + lysine [cytosol]. HMR_5578, encoded by SLC7A6 or SLC7A5 or SLC3A2.
- arginine [extracellular] + chloride [extracellular] + 2 Na+ [extracellular] => arginine [cytosol] + chloride [cytosol] + 2 Na+ [cytosol]. HMR_9592, encoded by SLC6A9.
- arginine [cytosol] + ornithine [extracellular] => arginine [extracellular] + ornithine [cytosol]. HMR_5582, encoded by SLC7A6 or SLC7A5.
- arginine [extracellular] + putrescine [cytosol] => arginine [cytosol] + putrescine [extracellular]. Putrescine Export via Putrescine/Arginine Exchanger (EC 3.6.3.44), encoded by SLC7A7 and SLC3A2.
- arginine [cytosol] + histidine [extracellular] => arginine [extracellular] + histidine [cytosol]. HMR_5583, encoded by SLC7A6 or SLC7A5.
- arginine [extracellular] + N1-acetylspermidine [cytosol] => arginine [cytosol] + N1-acetylspermidine [extracellular]. Transport by Y+Lat-2 into Extracellular Space, encoded by SLC7A6 and SLC3A2.
- arginine [cytosol] + citrulline [extracellular] => arginine [extracellular] + citrulline [cytosol]. HMR_5584, encoded by SLC7A6 or SLC7A5.
- arginine [extracellular] + lysine [cytosol] => arginine [cytosol] + lysine [extracellular]. (reversible), encoded by SLC7A6 or SLC7A5 or SLC3A2.
- arginine [cytosol] + glycine [extracellular] + Na+ [extracellular] => arginine [extracellular] + glycine [cytosol] + Na+ [cytosol]. HMR_5828, encoded by SLC7A6.
- arginine [extracellular] + ornithine [cytosol] => arginine [cytosol] + ornithine [extracellular]. (reversible), encoded by SLC7A6 or SLC7A5.
- arginine [cytosol] + glutamine [extracellular] + Na+ [extracellular] => arginine [extracellular] + glutamine [cytosol] + Na+ [cytosol]. HMR_5838, encoded by SLC7A6.
- arginine [extracellular] + histidine [cytosol] => arginine [cytosol] + histidine [extracellular]. (reversible), encoded by SLC7A6 or SLC7A5.
- arginine [cytosol] + Na+ [extracellular] + serine [extracellular] => arginine [extracellular] + Na+ [cytosol] + serine [cytosol]. HMR_5843, encoded by SLC7A6.
- arginine [extracellular] + citrulline [cytosol] => arginine [cytosol] + citrulline [extracellular]. (reversible), encoded by SLC7A6 or SLC7A5.
- arginine [cytosol] + methionine [extracellular] + Na+ [extracellular] => arginine [extracellular] + methionine [cytosol] + Na+ [cytosol]. HMR_5848, encoded by SLC7A6.
- methionine [cytosol] + serine [extracellular] => methionine [extracellular] + serine [cytosol]. HMR_5500, encoded by SLC7A5.
- cysteine [cytosol] + methionine [extracellular] => cysteine [extracellular] + methionine [cytosol]. HMR_5515, encoded by SLC7A5.
- cysteine [extracellular] + glycine [cytosol] + Na+ [extracellular] => cysteine [cytosol] + glycine [extracellular] + Na+ [cytosol]. HMR_5707, encoded by SLC7A6.
- cysteine [cytosol] + serine [extracellular] => cysteine [extracellular] + serine [cytosol]. HMR_5504, encoded by SLC7A5.
- cysteine [extracellular] + glutamine [cytosol] + Na+ [extracellular] => cysteine [cytosol] + glutamine [extracellular] + Na+ [cytosol]. HMR_5709, encoded by SLC7A6 or SLC1A5 or SLC1A4.
- cysteine [cytosol] + tryptophan [extracellular] => cysteine [extracellular] + tryptophan [cytosol]. HMR_5525, encoded by SLC7A5.
- cysteine [extracellular] + Na+ [extracellular] + serine [cytosol] => cysteine [cytosol] + Na+ [cytosol] + serine [extracellular]. HMR_5710, encoded by SLC7A6 or SLC1A5 or SLC1A4.
- cysteine [cytosol] + phenylalanine [extracellular] => cysteine [extracellular] + phenylalanine [cytosol]. HMR_5534, encoded by SLC7A5 or ABCA1.
- cysteine [extracellular] + methionine [cytosol] + Na+ [extracellular] => cysteine [cytosol] + methionine [extracellular] + Na+ [cytosol]. HMR_5711, encoded by SLC7A6.
- cysteine [cytosol] + tyrosine [extracellular] => cysteine [extracellular] + tyrosine [cytosol]. HMR_5542, encoded by SLC7A5.
- cysteine [extracellular] + Na+ [extracellular] + tryptophan [cytosol] => cysteine [cytosol] + Na+ [cytosol] + tryptophan [extracellular]. HMR_5712, encoded by SLC7A6.
- cysteine [cytosol] + proline [extracellular] => cysteine [extracellular] + proline [cytosol]. HMR_5551, encoded by SLC7A5.
- cysteine [extracellular] + Na+ [extracellular] + phenylalanine [cytosol] => cysteine [cytosol] + Na+ [cytosol] + phenylalanine [extracellular]. HMR_5713, encoded by SLC7A6.
- cysteine [cytosol] + valine [extracellular] => cysteine [extracellular] + valine [cytosol]. HMR_5553, encoded by SLC7A5.
- cysteine [extracellular] + Na+ [extracellular] + tyrosine [cytosol] => cysteine [cytosol] + Na+ [cytosol] + tyrosine [extracellular]. HMR_5714, encoded by SLC7A6.
- cysteine [cytosol] + threonine [extracellular] => cysteine [extracellular] + threonine [cytosol]. HMR_5554, encoded by SLC7A5.
- cysteine [extracellular] + leucine [cytosol] + Na+ [extracellular] => cysteine [cytosol] + leucine [extracellular] + Na+ [cytosol]. HMR_5715, encoded by SLC7A6.
- cysteine [cytosol] + homoserine [extracellular] => cysteine [extracellular] + homoserine [cytosol]. HMR_5555, encoded by SLC7A5.
- cysteine [extracellular] + Na+ [extracellular] + proline [cytosol] => cysteine [cytosol] + Na+ [cytosol] + proline [extracellular]. HMR_5716, encoded by SLC7A6.
- cysteine [cytosol] + isoleucine [extracellular] => cysteine [extracellular] + isoleucine [cytosol]. HMR_5556, encoded by SLC7A5.
- asparagine [cytosol] + cysteine [extracellular] + Na+ [extracellular] => asparagine [extracellular] + cysteine [cytosol] + Na+ [cytosol]. HMR_5717, encoded by SLC7A6 or SLC1A5 or SLC1A4.
- asparagine [extracellular] + Na+ [extracellular] + ornithine [cytosol] => asparagine [cytosol] + Na+ [cytosol] + ornithine [extracellular]. HMR_5884, encoded by SLC7A6.
- asparagine [cytosol] + Na+ [extracellular] + tryptophan [extracellular] => asparagine [extracellular] + Na+ [cytosol] + tryptophan [cytosol]. HMR_5672, encoded by SLC7A6 or SLC7A5.
- asparagine [extracellular] + histidine [cytosol] + Na+ [extracellular] => asparagine [cytosol] + histidine [extracellular] + Na+ [cytosol]. HMR_5885, encoded by SLC7A6.
- asparagine [cytosol] + Na+ [extracellular] + phenylalanine [extracellular] => asparagine [extracellular] + Na+ [cytosol] + phenylalanine [cytosol]. HMR_5687, encoded by SLC7A6.
- asparagine [extracellular] + citrulline [cytosol] + Na+ [extracellular] => asparagine [cytosol] + citrulline [extracellular] + Na+ [cytosol]. HMR_5886, encoded by SLC7A6.
- asparagine [cytosol] + Na+ [extracellular] + tyrosine [extracellular] => asparagine [extracellular] + Na+ [cytosol] + tyrosine [cytosol]. HMR_5702, encoded by SLC7A6.
- asparagine [extracellular] + H+ [cytosol] + Na+ [extracellular] => asparagine [cytosol] + H+ [extracellular] + Na+ [cytosol]. HMR_6382, encoded by SLC38A1 or SLC38A2.
- asparagine [cytosol] + leucine [extracellular] + Na+ [extracellular] => asparagine [extracellular] + leucine [cytosol] + Na+ [cytosol]. HMR_5732, encoded by SLC7A6.
- asparagine [extracellular] + glycine [cytosol] => asparagine [cytosol] + glycine [extracellular]. (reversible), encoded by SLC7A5.
- asparagine [cytosol] + Na+ [extracellular] + proline [extracellular] => asparagine [extracellular] + Na+ [cytosol] + proline [cytosol]. HMR_5747, encoded by SLC7A6.
- asparagine [extracellular] + glutamine [cytosol] => asparagine [cytosol] + glutamine [extracellular]. (reversible), encoded by SLC7A5.
- asparagine [cytosol] + Na+ [extracellular] + valine [extracellular] => asparagine [extracellular] + Na+ [cytosol] + valine [cytosol]. HMR_5778, encoded by SLC7A6.
- asparagine [extracellular] + serine [cytosol] => asparagine [cytosol] + serine [extracellular]. (reversible), encoded by SLC7A5.
- asparagine [cytosol] + Na+ [extracellular] + threonine [extracellular] => asparagine [extracellular] + Na+ [cytosol] + threonine [cytosol]. HMR_5793, encoded by SLC7A6 or SLC1A5.
- asparagine [extracellular] + methionine [cytosol] => asparagine [cytosol] + methionine [extracellular]. (reversible), encoded by SLC7A5.
- asparagine [cytosol] + homoserine [extracellular] + Na+ [extracellular] => asparagine [extracellular] + homoserine [cytosol] + Na+ [cytosol]. HMR_5808, encoded by SLC7A6.
- asparagine [extracellular] + tryptophan [cytosol] => asparagine [cytosol] + tryptophan [extracellular]. (reversible), encoded by SLC7A5 or ABCA1.
- asparagine [cytosol] + isoleucine [extracellular] + Na+ [extracellular] => asparagine [extracellular] + isoleucine [cytosol] + Na+ [cytosol]. HMR_5823, encoded by SLC7A6.
- asparagine [extracellular] + phenylalanine [cytosol] => asparagine [cytosol] + phenylalanine [extracellular]. (reversible), encoded by SLC7A5 or ABCA1.
- alanine [extracellular] + asparagine [cytosol] => alanine [cytosol] + asparagine [extracellular]. (reversible), encoded by SLC7A5.
- asparagine [extracellular] + tyrosine [cytosol] => asparagine [cytosol] + tyrosine [extracellular]. (reversible), encoded by SLC7A5.
- glycine [cytosol] + tyrosine [extracellular] => glycine [extracellular] + tyrosine [cytosol]. HMR_5464, encoded by SLC7A5.
- glutamine [cytosol] + glycine [extracellular] => glutamine [extracellular] + glycine [cytosol]. HMR_5459, encoded by SLC7A5.
- glutamine [extracellular] + glycine [cytosol] + Na+ [extracellular] => glutamine [cytosol] + glycine [extracellular] + Na+ [cytosol]. HMR_5617, encoded by SLC7A6 or SLC7A5.
- glutamine [cytosol] + serine [extracellular] => glutamine [extracellular] + serine [cytosol]. HMR_5487, encoded by SLC7A5 or SLC3A2.
- glutamine [extracellular] + Na+ [extracellular] + serine [cytosol] => glutamine [cytosol] + Na+ [cytosol] + serine [extracellular]. HMR_5619, encoded by SLC7A6 or SLC1A5.
- glutamine [cytosol] + tryptophan [extracellular] => glutamine [extracellular] + tryptophan [cytosol]. HMR_5489, encoded by SLC7A5.
- glutamine [extracellular] + methionine [cytosol] + Na+ [extracellular] => glutamine [cytosol] + methionine [extracellular] + Na+ [cytosol]. HMR_5620, encoded by SLC7A6 or SLC7A5.
- glutamine [cytosol] + phenylalanine [extracellular] => glutamine [extracellular] + phenylalanine [cytosol]. HMR_5490, encoded by SLC7A5.
- glutamine [extracellular] + Na+ [extracellular] + tryptophan [cytosol] => glutamine [cytosol] + Na+ [cytosol] + tryptophan [extracellular]. HMR_5621, encoded by SLC7A6 or SLC7A5.
- glutamine [cytosol] + tyrosine [extracellular] => glutamine [extracellular] + tyrosine [cytosol]. HMR_5491, encoded by SLC7A5.
- glutamine [extracellular] + Na+ [extracellular] + phenylalanine [cytosol] => glutamine [cytosol] + Na+ [cytosol] + phenylalanine [extracellular]. HMR_5622, encoded by SLC7A6 or SLC7A5.
- glutamine [cytosol] + leucine [extracellular] => glutamine [extracellular] + leucine [cytosol]. HMR_5493, encoded by SLC7A5.
- glutamine [extracellular] + Na+ [extracellular] + tyrosine [cytosol] => glutamine [cytosol] + Na+ [cytosol] + tyrosine [extracellular]. HMR_5623, encoded by SLC7A6 or SLC7A5.
- glutamine [cytosol] + proline [extracellular] => glutamine [extracellular] + proline [cytosol]. HMR_5494, encoded by SLC7A5.
- cysteine [cytosol] + glutamine [extracellular] + Na+ [extracellular] => cysteine [extracellular] + glutamine [cytosol] + Na+ [cytosol]. HMR_5624, encoded by SLC7A6 or SLC1A5.
- cysteine [extracellular] + Na+ [extracellular] + valine [cytosol] => cysteine [cytosol] + Na+ [cytosol] + valine [extracellular]. HMR_5718, encoded by SLC7A6.
- cysteine [cytosol] + glycine [extracellular] + Na+ [extracellular] => cysteine [extracellular] + glycine [cytosol] + Na+ [cytosol]. HMR_5594, encoded by SLC7A6 or SLC7A5.
- cysteine [extracellular] + Na+ [extracellular] + threonine [cytosol] => cysteine [cytosol] + Na+ [cytosol] + threonine [extracellular]. HMR_5719, encoded by SLC7A6 or SLC1A5 or SLC1A4 or SLC7A11.
- cysteine [cytosol] + Na+ [extracellular] + serine [extracellular] => cysteine [extracellular] + Na+ [cytosol] + serine [cytosol]. HMR_5639, encoded by SLC7A6 or SLC1A5 or SLC1A4.
- cysteine [extracellular] + homoserine [cytosol] + Na+ [extracellular] => cysteine [cytosol] + homoserine [extracellular] + Na+ [cytosol]. HMR_5720, encoded by SLC7A6.
- cysteine [cytosol] + methionine [extracellular] + Na+ [extracellular] => cysteine [extracellular] + methionine [cytosol] + Na+ [cytosol]. HMR_5654, encoded by SLC7A6 or SLC7A5.
- cysteine [extracellular] + isoleucine [cytosol] + Na+ [extracellular] => cysteine [cytosol] + isoleucine [extracellular] + Na+ [cytosol]. HMR_5721, encoded by SLC7A6.
- cysteine [cytosol] + Na+ [extracellular] + tryptophan [extracellular] => cysteine [extracellular] + Na+ [cytosol] + tryptophan [cytosol]. HMR_5669, encoded by SLC7A6 or SLC7A5.
- cysteine [extracellular] + lysine [cytosol] + Na+ [extracellular] => cysteine [cytosol] + lysine [extracellular] + Na+ [cytosol]. HMR_5867, encoded by SLC7A6.
- cysteine [cytosol] + Na+ [extracellular] + phenylalanine [extracellular] => cysteine [extracellular] + Na+ [cytosol] + phenylalanine [cytosol]. HMR_5684, encoded by SLC7A6.
- arginine [cytosol] + cysteine [extracellular] + Na+ [extracellular] => arginine [extracellular] + cysteine [cytosol] + Na+ [cytosol]. HMR_5868, encoded by SLC7A6.
- cysteine [cytosol] + Na+ [extracellular] + tyrosine [extracellular] => cysteine [extracellular] + Na+ [cytosol] + tyrosine [cytosol]. HMR_5699, encoded by SLC7A6.
- cysteine [extracellular] + Na+ [extracellular] + ornithine [cytosol] => cysteine [cytosol] + Na+ [cytosol] + ornithine [extracellular]. HMR_5869, encoded by SLC7A6.
- cysteine [cytosol] + leucine [extracellular] + Na+ [extracellular] => cysteine [extracellular] + leucine [cytosol] + Na+ [cytosol]. HMR_5730, encoded by SLC7A6.
- cysteine [extracellular] + histidine [cytosol] + Na+ [extracellular] => cysteine [cytosol] + histidine [extracellular] + Na+ [cytosol]. HMR_5870, encoded by SLC7A6.
- cysteine [cytosol] + Na+ [extracellular] + proline [extracellular] => cysteine [extracellular] + Na+ [cytosol] + proline [cytosol]. HMR_5745, encoded by SLC7A6.
- citrulline [cytosol] + cysteine [extracellular] + Na+ [extracellular] => citrulline [extracellular] + cysteine [cytosol] + Na+ [cytosol]. HMR_5871, encoded by SLC7A6.
- citrulline [extracellular] => citrulline [cytosol]. (reversible), encoded by SLC7A2.
- citrulline [cytosol] => citrulline [extracellular]. HMR_4849, encoded by SLC7A2.
- citrulline [extracellular] + lysine [cytosol] => citrulline [cytosol] + lysine [extracellular]. (reversible), encoded by SLC7A6 or SLC7A5.
- citrulline [cytosol] + lysine [extracellular] => citrulline [extracellular] + lysine [cytosol]. HMR_5581, encoded by SLC7A6 or SLC7A5.
- citrulline [extracellular] + histidine [cytosol] => citrulline [cytosol] + histidine [extracellular]. (reversible), encoded by SLC7A6 or SLC7A5.
- citrulline [cytosol] + histidine [extracellular] => citrulline [extracellular] + histidine [cytosol]. HMR_5586, encoded by SLC7A6 or SLC7A5.
- histidine [cytosol] => histidine [extracellular]. HMR_5070, encoded by (SLC7A8 and SLC3A2) or SLC7A2 or SLC7A5 or SLC36A1 or SLC7A1 or SLC7A7 or SLC43A2.
- histidine [extracellular] + Na+ [extracellular] => histidine [cytosol] + Na+ [cytosol]. HMR_5333, encoded by SLC38A2.
- histidine [cytosol] + lysine [extracellular] => histidine [extracellular] + lysine [cytosol]. HMR_5580, encoded by SLC7A6 or SLC7A5.
- H+ [cytosol] + histidine [extracellular] + Na+ [extracellular] => H+ [extracellular] + histidine [cytosol] + Na+ [cytosol]. HMR_6384, encoded by SLC38A2.
- histidine [cytosol] + ornithine [extracellular] => histidine [extracellular] + ornithine [cytosol]. HMR_5585, encoded by SLC7A6 or SLC7A5.
- chloride [extracellular] + histidine [extracellular] + 2 Na+ [extracellular] => chloride [cytosol] + histidine [cytosol] + 2 Na+ [cytosol]. HMR 9593, encoded by SLC6A9.
- glycine [extracellular] + histidine [cytosol] + Na+ [extracellular] => glycine [cytosol] + histidine [extracellular] + Na+ [cytosol]. HMR_5830, encoded by SLC7A6.
- glycine [cytosol] + phenylalanine [extracellular] => glycine [extracellular] + phenylalanine [cytosol]. HMR_5463, encoded by SLC7A5.
- glutamine [cytosol] + glycine [extracellular] + Na+ [extracellular] => glutamine [extracellular] + glycine [cytosol] + Na+ [cytosol]. HMR_5588, encoded by SLC7A6 or SLC7A5.
- glutamine [extracellular] + leucine [cytosol] + Na+ [extracellular] => glutamine [cytosol] + leucine [extracellular] + Na+ [cytosol]. HMR_5625, encoded by SLC7A6 or SLC7A5.
- glutamine [cytosol] + valine [extracellular] => glutamine [extracellular] + valine [cytosol]. HMR_5496, encoded by SLC7A5.
- glutamine [extracellular] + Na+ [extracellular] + proline [cytosol] => glutamine [cytosol] + Na+ [cytosol] + proline [extracellular]. HMR_5626, encoded by SLC7A6 or SLC7A5.
- glutamine [cytosol] + threonine [extracellular] => glutamine [extracellular] + threonine [cytosol]. HMR_5497, encoded by SLC7A5 or SLC3A2.
- glutamine [extracellular] + Na+ [extracellular] + valine [cytosol] => glutamine [cytosol] + Na+ [cytosol] + valine [extracellular]. HMR_5628, encoded by SLC7A6 or SLC7A5.
- glutamine [cytosol] + homoserine [extracellular] => glutamine [extracellular] + homoserine [cytosol]. HMR_5498, encoded by SLC7A5.
- glutamine [extracellular] + Na+ [extracellular] + threonine [cytosol] => glutamine [cytosol] + Na+ [cytosol] + threonine [extracellular]. HMR_5629, encoded by SLC7A6 or SLC1A5.
- glutamine [cytosol] + isoleucine [extracellular] => glutamine [extracellular] + isoleucine [cytosol]. HMR_5499, encoded by SLC7A5.
- glutamine [extracellular] + homoserine [cytosol] + Na+ [extracellular] => glutamine [cytosol] + homoserine [extracellular] + Na+ [cytosol]. HMR_5630, encoded by SLC7A6 or SLC7A5.
- glutamine [cytosol] + Na+ [extracellular] + serine [extracellular] => glutamine [extracellular] + Na+ [cytosol] + serine [cytosol]. HMR_5634, encoded by SLC7A6 or SLC1A5.
- glutamine [extracellular] + isoleucine [cytosol] + Na+ [extracellular] => glutamine [cytosol] + isoleucine [extracellular] + Na+ [cytosol]. HMR_5631, encoded by SLC7A6 or SLC7A5.
- glutamine [cytosol] + methionine [extracellular] + Na+ [extracellular] => glutamine [extracellular] + methionine [cytosol] + Na+ [cytosol]. HMR_5649, encoded by SLC7A6 or SLC7A5.
- glutamine [extracellular] + lysine [cytosol] + Na+ [extracellular] => glutamine [cytosol] + lysine [extracellular] + Na+ [cytosol]. HMR_5837, encoded by SLC7A6.
- glutamine [cytosol] + Na+ [extracellular] + tryptophan [extracellular] => glutamine [extracellular] + Na+ [cytosol] + tryptophan [cytosol]. HMR_5664, encoded by SLC7A6 or SLC7A5.
- glutamine [extracellular] + Na+ [extracellular] + ornithine [cytosol] => glutamine [cytosol] + Na+ [cytosol] + ornithine [extracellular]. HMR_5839, encoded by SLC7A6.
- glutamine [cytosol] + Na+ [extracellular] + phenylalanine [extracellular] => glutamine [extracellular] + Na+ [cytosol] + phenylalanine [cytosol]. HMR_5679, encoded by SLC7A6.
- glutamine [extracellular] + histidine [cytosol] + Na+ [extracellular] => glutamine [cytosol] + histidine [extracellular] + Na+ [cytosol]. HMR_5840, encoded by SLC7A6.
- glutamine [cytosol] + Na+ [extracellular] + tyrosine [extracellular] => glutamine [extracellular] + Na+ [cytosol] + tyrosine [cytosol]. HMR_5694, encoded by SLC7A6.
- citrulline [cytosol] + glutamine [extracellular] + Na+ [extracellular] => citrulline [extracellular] + glutamine [cytosol] + Na+ [cytosol]. HMR_5841, encoded by SLC7A6.
- glutamine [cytosol] + leucine [extracellular] + Na+ [extracellular] => glutamine [extracellular] + leucine [cytosol] + Na+ [cytosol]. HMR_5724, encoded by SLC7A6.
- glutamine [extracellular] + H+ [cytosol] + Na+ [extracellular] => glutamine [cytosol] + H+ [extracellular] + Na+ [cytosol]. HMR_6380, encoded by SLC38A1 or SLC38A2.
- glutamine [cytosol] + Na+ [extracellular] + proline [extracellular] => glutamine [extracellular] + Na+ [cytosol] + proline [cytosol]. HMR_5739, encoded by SLC7A6.
- arginine [cytosol] + glutamine [extracellular] + H+ [extracellular] => arginine [extracellular] + glutamine [cytosol] + H+ [cytosol]. Transport of Glutamine by Y+Lat1 Or Y+Lat2 with Symporter of H, encoded by (SLC7A6 and SLC3A2) or (SLC7A7 and SLC3A2).
- glutamine [cytosol] + Na+ [extracellular] + valine [extracellular] => glutamine [extracellular] + Na+ [cytosol] + valine [cytosol]. HMR_5769, encoded by SLC7A6.
- glutamine [extracellular] => glutamine [cytosol]. (reversible), encoded by (SLC7A8 and SLC3A2) or SLC7A2 or SLC7A5 or SLC36A1 or SLC7A1 or SLC7A7 or SLC43A2.
- glutamine [cytosol] + Na+ [extracellular] + threonine [extracellular] => glutamine [extracellular] + Na+ [cytosol] + threonine [cytosol]. HMR_5784, encoded by SLC7A6 or SLC1A5.
- glutamine [extracellular] + glycine [cytosol] => glutamine [cytosol] + glycine [extracellular]. (reversible), encoded by SLC7A5.
- glutamine [cytosol] + homoserine [extracellular] + Na+ [extracellular] => glutamine [extracellular] + homoserine [cytosol] + Na+ [cytosol]. HMR_5799, encoded by SLC7A6.
- glutamine [extracellular] + serine [cytosol] => glutamine [cytosol] + serine [extracellular]. (reversible), encoded by SLC7A5 or SLC3A2.
- glutamine [cytosol] + isoleucine [extracellular] + Na+ [extracellular] => glutamine [extracellular] + isoleucine [cytosol] + Na+ [cytosol]. HMR_5814, encoded by SLC7A6.
- glutamine [extracellular] + methionine [cytosol] => glutamine [cytosol] + methionine [extracellular]. (reversible), encoded by SLC7A5.
- cysteine [extracellular] + glutamine [cytosol] => cysteine [cytosol] + glutamine [extracellular]. (reversible), encoded by SLC7A5 and SLC3A2.
- cysteine [cytosol] + Na+ [extracellular] + valine [extracellular] => cysteine [extracellular] + Na+ [cytosol] + valine [cytosol]. HMR_5775, encoded by SLC7A6.
- cysteine [extracellular] + Na+ [extracellular] => cysteine [cytosol] + Na+ [cytosol]. HMR_6377, encoded by SLC1A5 or SLC1A4.
- cysteine [cytosol] + Na+ [extracellular] + threonine [extracellular] => cysteine [extracellular] + Na+ [cytosol] + threonine [cytosol]. HMR_5790, encoded by SLC7A6 or SLC1A5 or SLC1A4.
- chloride [extracellular] + cysteine [extracellular] + 2 Na+ [extracellular] => chloride [cytosol] + cysteine [cytosol] + 2 Na+ [cytosol]. HMR_9599, encoded by SLC6A9.
- cysteine [cytosol] + homoserine [extracellular] + Na+ [extracellular] => cysteine [extracellular] + homoserine [cytosol] + Na+ [cytosol]. HMR_5805, encoded by SLC7A6.
- cysteine [extracellular] + glycine [cytosol] => cysteine [cytosol] + glycine [extracellular]. (reversible), encoded by (SLC7A8 and SLC3A2) or SLC7A5.
- cysteine [cytosol] + isoleucine [extracellular] + Na+ [extracellular] => cysteine [extracellular] + isoleucine [cytosol] + Na+ [cytosol]. HMR_5820, encoded by SLC7A6.
- cysteine [extracellular] + serine [cytosol] => cysteine [cytosol] + serine [extracellular]. (reversible), encoded by SLC7A5.
- alanine [extracellular] + cysteine [cytosol] => alanine [cytosol] + cysteine [extracellular]. (reversible), encoded by SLC7A5.
- cysteine [extracellular] + methionine [cytosol] => cysteine [cytosol] + methionine [extracellular]. (reversible), encoded by SLC7A5.
- asparagine [extracellular] + cysteine [cytosol] => asparagine [cytosol] + cysteine [extracellular]. (reversible), encoded by SLC7A5.
- cysteine [extracellular] + tryptophan [cytosol] => cysteine [cytosol] + tryptophan [extracellular]. (reversible), encoded by SLC7A5.
- serine [cytosol] + tryptophan [extracellular] => serine [extracellular] + tryptophan [cytosol]. HMR_5501, encoded by SLC7A5.
- serine [extracellular] => serine [cytosol]. HMR_5079, encoded by (SLC7A8 and SLC3A2) or SLC7A2 or SLC7A5 or SLC36A1 or SLC7A1 or SLC7A7 or SLC43A2.
- serine [cytosol] + tyrosine [extracellular] => serine [extracellular] + tyrosine [cytosol]. HMR_5503, encoded by SLC7A5.
- phenylalanine [cytosol] + serine [extracellular] => phenylalanine [extracellular] + serine [cytosol]. HMR_5502, encoded by SLC7A5.
- Na+ [extracellular] + phenylalanine [extracellular] => Na+ [cytosol] + phenylalanine [cytosol]. HMR_5319, encoded by SLC7A2 or SLC38A1 or SLC38A2 or SLC7A1.
- phenylalanine [cytosol] => phenylalanine [extracellular]. HMR_5082, encoded by (SLC7A8 and SLC3A2) or SLC7A2 or SLC7A5 or SLC36A1 or SLC7A1 or SLC7A7 or SLC43A2.
- methionine [cytosol] + phenylalanine [extracellular] => methionine [extracellular] + phenylalanine [cytosol]. HMR_5513, encoded by SLC7A5.
- leucine [cytosol] + methionine [extracellular] => leucine [extracellular] + methionine [cytosol]. HMR_5516, encoded by SLC7A5 and SLC3A2.
- leucine [extracellular] + Na+ [extracellular] => leucine [cytosol] + Na+ [cytosol]. HMR_5315, encoded by SLC7A2 or SLC38A1 or SLC38A2 or SLC7A1 or SLC3A2.
- leucine [cytosol] => leucine [extracellular]. HMR_5085, encoded by (SLC7A8 and SLC3A2) or SLC7A2 or SLC7A5 or SLC36A1 or SLC7A1 or SLC7A7 or SLC43A2.
- glycine [cytosol] + leucine [extracellular] => glycine [extracellular] + leucine [cytosol]. HMR_5466, encoded by SLC7A5.
- glycine [extracellular] + Na+ [extracellular] + serine [cytosol] => glycine [cytosol] + Na+ [cytosol] + serine [extracellular]. HMR_5589, encoded by SLC7A6 or SLC7A5.
- glycine [cytosol] + proline [extracellular] => glycine [extracellular] + proline [cytosol]. HMR_5467, encoded by SLC7A5.
- glycine [extracellular] + methionine [cytosol] + Na+ [extracellular] => glycine [cytosol] + methionine [extracellular] + Na+ [cytosol]. HMR_5590, encoded by SLC7A6 or SLC7A5.
- glycine [cytosol] + valine [extracellular] => glycine [extracellular] + valine [cytosol]. HMR_5469, encoded by SLC7A5.
- glycine [extracellular] + Na+ [extracellular] + tryptophan [cytosol] => glycine [cytosol] + Na+ [cytosol] + tryptophan [extracellular]. HMR_5591, encoded by SLC7A6 or SLC7A5.
- glycine [cytosol] + threonine [extracellular] => glycine [extracellular] + threonine [cytosol]. HMR_5470, encoded by SLC7A5 or SLC3A2.
- glycine [extracellular] + Na+ [extracellular] + phenylalanine [cytosol] => glycine [cytosol] + Na+ [cytosol] + phenylalanine [extracellular]. HMR_5592, encoded by SLC7A6 or SLC7A5.
- glycine [cytosol] + homoserine [extracellular] => glycine [extracellular] + homoserine [cytosol]. HMR_5471, encoded by SLC7A5.
- glycine [extracellular] + Na+ [extracellular] + tyrosine [cytosol] => glycine [cytosol] + Na+ [cytosol] + tyrosine [extracellular]. HMR_5593, encoded by SLC7A6 or SLC7A5.
- glycine [cytosol] + isoleucine [extracellular] => glycine [extracellular] + isoleucine [cytosol]. HMR_5472, encoded by SLC7A5.
- glycine [extracellular] + leucine [cytosol] + Na+ [extracellular] => glycine [cytosol] + leucine [extracellular] + Na+ [cytosol]. HMR_5595, encoded by SLC7A6 or SLC7A5.
- glycine [cytosol] + Na+ [extracellular] + serine [extracellular] => glycine [extracellular] + Na+ [cytosol] + serine [cytosol]. HMR_5632, encoded by SLC7A6 or SLC7A5.
- glycine [extracellular] + Na+ [extracellular] + proline [cytosol] => glycine [cytosol] + Na+ [cytosol] + proline [extracellular]. HMR_5596, encoded by SLC7A6 or SLC7A5.
- glycine [cytosol] + methionine [extracellular] + Na+ [extracellular] => glycine [extracellular] + methionine [cytosol] + Na+ [cytosol]. HMR_5647, encoded by SLC7A6 or SLC7A5.
- glycine [extracellular] + Na+ [extracellular] + valine [cytosol] => glycine [cytosol] + Na+ [cytosol] + valine [extracellular]. HMR_5598, encoded by SLC7A6 or SLC7A5.
- glycine [cytosol] + Na+ [extracellular] + tryptophan [extracellular] => glycine [extracellular] + Na+ [cytosol] + tryptophan [cytosol]. HMR_5662, encoded by SLC7A6 or SLC7A5.
- glycine [extracellular] + Na+ [extracellular] + threonine [cytosol] => glycine [cytosol] + Na+ [cytosol] + threonine [extracellular]. HMR_5599, encoded by SLC7A6 or SLC7A5.
- glycine [cytosol] + Na+ [extracellular] + phenylalanine [extracellular] => glycine [extracellular] + Na+ [cytosol] + phenylalanine [cytosol]. HMR_5677, encoded by SLC7A6.
- glycine [extracellular] + homoserine [cytosol] + Na+ [extracellular] => glycine [cytosol] + homoserine [extracellular] + Na+ [cytosol]. HMR_5600, encoded by SLC7A6 or SLC7A5.
- glycine [cytosol] + Na+ [extracellular] + tyrosine [extracellular] => glycine [extracellular] + Na+ [cytosol] + tyrosine [cytosol]. HMR_5692, encoded by SLC7A6.
- glycine [extracellular] + isoleucine [cytosol] + Na+ [extracellular] => glycine [cytosol] + isoleucine [extracellular] + Na+ [cytosol]. HMR_5601, encoded by SLC7A6 or SLC7A5.
- glycine [cytosol] + leucine [extracellular] + Na+ [extracellular] => glycine [extracellular] + leucine [cytosol] + Na+ [cytosol]. HMR_5722, encoded by SLC7A6.
- glycine [extracellular] + lysine [cytosol] + Na+ [extracellular] => glycine [cytosol] + lysine [extracellular] + Na+ [cytosol]. HMR_5827, encoded by SLC7A6.
- glycine [cytosol] + Na+ [extracellular] + proline [extracellular] => glycine [extracellular] + Na+ [cytosol] + proline [cytosol]. HMR_5737, encoded by SLC7A6.
- glycine [extracellular] + Na+ [extracellular] + ornithine [cytosol] => glycine [cytosol] + Na+ [cytosol] + ornithine [extracellular]. HMR_5829, encoded by SLC7A6.
- glycine [cytosol] + Na+ [extracellular] + valine [extracellular] => glycine [extracellular] + Na+ [cytosol] + valine [cytosol]. HMR_5767, encoded by SLC7A6.
- citrulline [cytosol] + glycine [extracellular] + Na+ [extracellular] => citrulline [extracellular] + glycine [cytosol] + Na+ [cytosol]. HMR_5831, encoded by SLC7A6.
- glycine [cytosol] + Na+ [extracellular] + threonine [extracellular] => glycine [extracellular] + Na+ [cytosol] + threonine [cytosol]. HMR_5782, encoded by SLC7A6.
- glycine [extracellular] + H+ [extracellular] => glycine [cytosol] + H+ [cytosol]. HMR_6371, encoded by SLC36A1 or SLC36A4.
- glycine [cytosol] + homoserine [extracellular] + Na+ [extracellular] => glycine [extracellular] + homoserine [cytosol] + Na+ [cytosol]. HMR_5797, encoded by SLC7A6.
- chloride [extracellular] + glycine [extracellular] + Na+ [extracellular] => chloride [cytosol] + glycine [cytosol] + Na+ [cytosol]. HMR_9616, encoded by SLC6A9.
- glycine [cytosol] + isoleucine [extracellular] + Na+ [extracellular] => glycine [extracellular] + isoleucine [cytosol] + Na+ [cytosol]. HMR_5812, encoded by SLC7A6.
- glycine [extracellular] + serine [cytosol] => glycine [cytosol] + serine [extracellular]. (reversible), encoded by SLC7A5 or SLC3A2.
- glycine [cytosol] + H+ [cytosol] => glycine [lysosome] + H+ [lysosome]. Transport of Glycine   via Proton Symport, Reversible, Lysosomal (reversible) (EC 2.7.1.31), encoded by SLC36A1.
- glycine [lysosome] => glycine [cytosol]. HMR_5053, encoded by SLC36A1.
- 2 glycine [cytosol] + 4.4803e-06 prot_Q96KP4 [extracellular] => H2O [cytosol] + Glycyl-Glycine [cytosol]. Hydrolysis of Glycylycine for Uptake (reversible) (No1), encoded by CNDP2.
- H2O [cytosol] + Glycyl-Glycine [cytosol] + 4.4803e-06 prot_Q96KP4 [extracellular] => 2 glycine [cytosol]. Hydrolysis of Glycylycine for Uptake (No1), encoded by CNDP2.
- glycine [cytosol] + sarcosine [cytosol] + 6.6677e-06 prot_O14773 [extracellular] => H2O [cytosol] + Glycylsarcosine [cytosol]. Hydrolysis of Glycylsarcosine for Uptake (reversible) (No1), encoded by TPP1.
- H2O [cytosol] + Glycylsarcosine [cytosol] + 6.6677e-06 prot_O14773 [extracellular] => glycine [cytosol] + sarcosine [cytosol]. Hydrolysis of Glycylsarcosine for Uptake (No1), encoded by TPP1.
- glycine [cytosol] + proline [cytosol] + 4.067e-07 prot_P12955 [extracellular] => H2O [cytosol] + L-Prolinylglycine [cytosol]. Hydrolysis of Glycylproline (reversible) (No1), encoded by PEPD.
- H2O [cytosol] + L-Prolinylglycine [cytosol] + 4.067e-07 prot_P12955 [extracellular] => glycine [cytosol] + proline [cytosol]. Hydrolysis of Glycylproline (No1), encoded by PEPD.
- glycine [cytosol] + leucine [cytosol] + 4.4803e-06 prot_Q96KP4 [extracellular] => H2O [cytosol] + Glycylleucine [cytosol]. Hydrolysis of Glycylleucine (reversible) (No1), encoded by CNDP2.
- H2O [cytosol] + Glycylleucine [cytosol] + 4.4803e-06 prot_Q96KP4 [extracellular] => glycine [cytosol] + leucine [cytosol]. Hydrolysis of Glycylleucine (No1), encoded by CNDP2.
- glycine [cytosol] + proline [cytosol] + 4.067e-07 prot_P12955 [extracellular] => H2O [cytosol] + Glycylproline [cytosol]. Hydrolysis of Prolylglycine (reversible) (No1), encoded by PEPD.
- H2O [cytosol] + Glycylproline [cytosol] + 4.067e-07 prot_P12955 [extracellular] => glycine [cytosol] + proline [cytosol]. Hydrolysis of Prolylglycine (No1), encoded by PEPD.
- proline [cytosol] => proline [extracellular]. HMR_5087, encoded by SLC7A2 or SLC7A8 or SLC7A5 or SLC36A1 or SLC7A1 or SLC7A7 or SLC43A2.
- Na+ [extracellular] + proline [extracellular] => Na+ [cytosol] + proline [cytosol]. HMR_5322, encoded by SLC38A1 or SLC38A2.
- proline [cytosol] + serine [extracellular] => proline [extracellular] + serine [cytosol]. HMR_5506, encoded by SLC7A5.
- methionine [cytosol] + proline [extracellular] => methionine [extracellular] + proline [cytosol]. HMR_5517, encoded by SLC7A5.
- homoserine [cytosol] + methionine [extracellular] => homoserine [extracellular] + methionine [cytosol]. HMR_5521, encoded by SLC7A5.
- homoserine [extracellular] + Na+ [extracellular] + serine [cytosol] => homoserine [cytosol] + Na+ [cytosol] + serine [extracellular]. HMR_5800, encoded by SLC7A6.
- homoserine [cytosol] + serine [extracellular] => homoserine [extracellular] + serine [cytosol]. HMR_5510, encoded by SLC7A5.
- homoserine [extracellular] + methionine [cytosol] + Na+ [extracellular] => homoserine [cytosol] + methionine [extracellular] + Na+ [cytosol]. HMR_5801, encoded by SLC7A6.
- homoserine [cytosol] + tryptophan [extracellular] => homoserine [extracellular] + tryptophan [cytosol]. HMR_5531, encoded by SLC7A5 or ABCA1.